One subsystem of TgondiiRH (maureencarey/paradigm), a genome-scale metabolic model of an organism or community that the file does not name: 19 reactions.
The model file names no subsystems; reactions are grouped by the subsystem or pathway that their identifiers have in BiGG, VMH, KEGG or MetaCyc, so a group may be only a fragment of its pathway.

1. Acetyl-CoA C-acyltransferase (decanoyl-CoA) (r), EC 2.3.1.9
   Acetyl-CoA + Decanoyl-CoA (n-C10:0CoA) → 3-Oxododecanoyl-CoA + Coenzyme A  (cytoplasm)

2. 3-hydroxyacyl-CoA dehydrogenase (3-oxododecanoyl-CoA), EC 1.1.1.35, 1.1.1.211
   3-Oxododecanoyl-CoA + H+ + Nicotinamide adenine dinucleotide - reduced → (S)-3-Hydroxydodecanoyl-CoA + Nicotinamide adenine dinucleotide  (cytoplasm)

3. 3-hydroxyacyl-CoA dehydratase (3-hydroxydodecanoyl-CoA), EC 4.2.1.74, 4.2.1.17
   (S)-3-Hydroxydodecanoyl-CoA → Trans-Dodec-2-enoyl-CoA + H2O  (cytoplasm)

4. Acyl-CoA dehydrogenase (butanoyl-CoA)
   Crotonoyl-CoA + Flavin adenine dinucleotide reduced → Butanoyl-CoA + Flavin adenine dinucleotide oxidized  (cytoplasm)

5. Acetyl-CoA C-acyltransferase (butanoyl-CoA) (r), EC 2.3.1.9, 2.3.1.16
   Acetyl-CoA + Butanoyl-CoA → 3-Oxohexanoyl-CoA + Coenzyme A  (cytoplasm)

6. 3-hydroxyacyl-CoA dehydrogenase (3-oxohexanoyl-CoA), EC 1.1.1.35, 1.1.1.211
   3-Oxohexanoyl-CoA + H+ + Nicotinamide adenine dinucleotide - reduced → (S)-3-Hydroxyhexanoyl-CoA + Nicotinamide adenine dinucleotide  (cytoplasm)

7. 3-hydroxyacyl-CoA dehydratase (3-hydroxyhexanoyl-CoA), EC 4.2.1.74, 4.2.1.17
   (S)-3-Hydroxyhexanoyl-CoA → H2O + Trans-Hex-2-enoyl-CoA  (cytoplasm)

8. Acetyl-CoA C-acyltransferase (tetradecanoyl-CoA) (r), EC 2.3.1.9, 2.3.1.155, 2.3.1.16
   Acetyl-CoA + Tetradecanoyl-CoA (n-C14:0CoA) → 3-Oxohexadecanoyl-CoA + Coenzyme A  (cytoplasm)

9. 3-hydroxyacyl-CoA dehydrogenase (3-oxohexadecanoyl-CoA), EC 1.1.1.35, 1.1.1.211
   3-Oxohexadecanoyl-CoA + H+ + Nicotinamide adenine dinucleotide - reduced → (S)-3-Hydroxyhexadecanoyl-CoA + Nicotinamide adenine dinucleotide  (cytoplasm)

10. 3-hydroxyacyl-CoA dehydratase (3-hydroxyhexadecanoyl-CoA), EC 4.2.1.74, 4.2.1.17
   (S)-3-Hydroxyhexadecanoyl-CoA → H2O + Trans-Hexadec-2-enoyl-CoA  (cytoplasm)

11. Acetyl-CoA C-acyltransferase (octanoyl-CoA) (r), EC 2.3.1.9, 2.3.1.16
   Acetyl-CoA + Octanoyl-CoA (n-C8:0CoA) → 3-Oxodecanoyl-CoA + Coenzyme A  (cytoplasm)

12. 3-hydroxyacyl-CoA dehydrogenase (3-oxodecanoyl-CoA), EC 1.1.1.35, 1.1.1.211
   3-Oxodecanoyl-CoA + H+ + Nicotinamide adenine dinucleotide - reduced → (S)-3-Hydroxydecanoyl-CoA + Nicotinamide adenine dinucleotide  (cytoplasm)

13. 3-hydroxyacyl-CoA dehydratase (3-hydroxydecanoyl-CoA), EC 4.2.1.74, 4.2.1.17
   (S)-3-Hydroxydecanoyl-CoA → Trans-Dec-2-enoyl-CoA + H2O  (cytoplasm)

14. Acetyl-CoA C-acyltransferase (hexanoyl-CoA) (r), EC 2.3.1.9
   Acetyl-CoA + Hexanoyl-CoA (n-C6:0CoA) → 3-Oxooctanoyl-CoA + Coenzyme A  (cytoplasm)

15. 3-hydroxyacyl-CoA dehydrogenase (3-oxooctanoyl-CoA), EC 1.1.1.35, 1.1.1.211
   3-Oxooctanoyl-CoA + H+ + Nicotinamide adenine dinucleotide - reduced → (S)-3-Hydroxyoctanoyl-CoA + Nicotinamide adenine dinucleotide  (cytoplasm)

16. 3-hydroxyacyl-CoA dehydratase (3-hydroxyoctanoyl-CoA), EC 4.2.1.74, 4.2.1.17
   (S)-3-Hydroxyoctanoyl-CoA → H2O + Trans-Oct-2-enoyl-CoA  (cytoplasm)

17. Acetyl-CoA C-acyltransferase (dodecanoyl-CoA) (r), EC 2.3.1.9, 2.3.1.16
   Acetyl-CoA + Dodecanoyl-CoA (n-C12:0CoA) → 3-Oxotetradecanoyl-CoA + Coenzyme A  (cytoplasm)

18. 3-hydroxyacyl-CoA dehydrogenase (3-oxotetradecanoyl-CoA), EC 1.1.1.35, 1.1.1.211
   3-Oxotetradecanoyl-CoA + H+ + Nicotinamide adenine dinucleotide - reduced → (S)-3-Hydroxytetradecanoyl-CoA + Nicotinamide adenine dinucleotide  (cytoplasm)

19. 3-hydroxyacyl-CoA dehydratase (3-hydroxytetradecanoyl-CoA), EC 4.2.1.74, 4.2.1.17
   (S)-3-Hydroxytetradecanoyl-CoA → H2O + Trans-Tetradec-2-enoyl-CoA  (cytoplasm)

Subsystem: Membrane Lipid Metabolism